One subsystem of AGORA2 Clostridium perfringens F262, a genome-scale metabolic model of Clostridium perfringens F262, version 2.01: 6 reactions and 11 genes.

- L-Glutamate 5-semialdehyde => 1-Pyrroline-5-carboxylate + H2O + H+ in the cytosol. L-Glutamate 5-Semialdehyde Dehydratase (Spontaneous), no gene assigned.
- L-arginine + Glycine <=> guanidinoacetic acid + Ornithine in the cytosol. Glycine Amidinotransferase, Cytosolic (EC 2.1.4.1), encoded by WP_003453088.1 or HA1_RS03460.
- Carbamoyl phosphate + Ornithine <=> L-citrulline + H+ + phosphate in the cytosol. ornithine carbamoyltransferase (EC 2.1.3.3), encoded by 883064.3.165_21.peg.
- L-citrulline + H2O + 2 H+ => CO2 + Ammonium + Ornithine in the cytosol. L Citrulline N5 carbamoyldihydrolase, encoded by HA1_RS03540 or WP_003481206.1 or WP_003461725.1 or WP_003482664.1 or HA1_RS15560.
- H+ + Ornithine => CO2 + Putrescine in the cytosol. Ornithine Decarboxylase (EC 4.1.1.17), encoded by WP_003480308.1 or HA1_RS02930.
- S-Adenosylmethioninamine + Putrescine => 5-Methylthioadenosine + H+ + Spermidine in the cytosol. Spermidine Synthase (EC 2.5.1.16), encoded by HA1_RS02700.

Subsystem: Urea cycle